Pathway: Sulfur cycle - Arcobacter porcinus
KEGG pathway apoc01320
Organism: Arcobacter porcinus (Prokaryotes > Bacteria > Campylobacterota > Arcobacter)
The steps and any description are KEGG's general ones. This genome's genes are matched to them by orthology.
Class: Pathway map

[Assimilatory sulfate reduction, sulfate => H2S (module M00176, partly present)]
1. Sulfate => Adenylyl sulfate. ATP + Sulfate <=> Diphosphate + Adenylyl sulfate (R00529, EC 2.7.7.4). Catalysed by sulfate adenylyltransferase subunit 1: cysN (APORC_2058); sulfate adenylyltransferase subunit 2: cysD (APORC_2057).
2. Adenylyl sulfate => 3'-Phosphoadenylyl sulfate. Reaction R00509. No gene is listed for this step.
3. 3'-Phosphoadenylyl sulfate => Sulfite. Thioredoxin + 3'-Phosphoadenylyl sulfate <=> Thioredoxin disulfide + Sulfite + Adenosine 3',5'-bisphosphate (R02021, EC 1.8.4.8). Catalysed by phosphoadenosine phosphosulfate reductase: cysH (APORC_2056).
4. Sulfite => Hydrogen sulfide. Hydrogen sulfide + 6 Oxidized ferredoxin + 3 H2O <=> Sulfite + 6 Reduced ferredoxin + 6 H+ (R00859, EC 1.8.7.1). Catalysed by sulfite reductase (ferredoxin): nirA (APORC_0328).

[Further reactions]
Thiosulfate => Tetrathionate. 2 Thiosulfate + 2 Ferricytochrome c <=> Tetrathionate + 2 Ferrocytochrome c (R00029, EC 1.8.2.2). Catalysed by thiosulfate dehydrogenase: APORC_1356.
Thiosulfate => Sulfate. Thiosulfate + 5 H2O + 8 Ferricytochrome c <=> 2 Sulfate + 8 Ferrocytochrome c + 10 H+ (R10151). Catalysed by L-cysteine S-thiosulfotransferase: soxA (APORC_1660); L-cysteine S-thiosulfotransferase: soxX (APORC_1663); S-sulfosulfanyl-L-cysteine sulfohydrolase: soxB (APORC_1658); sulfane dehydrogenase subunit SoxC: soxC (APORC_1665); sulfur-oxidizing protein SoxY: soxY (APORC_1662); sulfur-oxidizing protein SoxZ: soxZ (APORC_1661); S-disulfanyl-L-cysteine oxidoreductase SoxD: soxD (APORC_1664).
Hydrogen sulfide => Sulfur. Hydrogen sulfide + 2 Ferricytochrome c <=> Sulfur + 2 Ferrocytochrome c + 2 H+ (R09499, EC 1.8.2.3). Catalysed by sulfide dehydrogenase [flavocytochrome c] flavoprotein chain: APORC_1120; cytochrome subunit of sulfide dehydrogenase: APORC_1119.
Hydrogen sulfide => L-Cysteine. O-Acetyl-L-serine + Hydrogen sulfide <=> L-Cysteine + Acetate (R00897, EC 2.5.1.47). Catalysed by cysteine synthase: cysK (APORC_2054).

[Modules complete in this genome]
Cysteine biosynthesis, serine => cysteine (M00021)
Sulfur oxidation, SOX system, thiosulfate => sulfate (M00595)
Sulfide oxidation, sulfide => sulfur (M00985)
